One subsystem of consensus_com (YunliEricHsieh/IMIC), a genome-scale metabolic model of an organism or community that the file does not name: 1167 reactions and 724 genes (part 1 of 6).
The model file names no subsystems; reactions are grouped by the subsystem or pathway that their identifiers have in BiGG, VMH, KEGG or MetaCyc, so a group may be only a fragment of its pathway.

1. 1,2 diacylglycerol transport via flipping (periplasm to cytoplasm, n-C12:0)
   1,2-Diacyl-sn-glycerol (didodecanoyl, n-C12:0) [extracellular space] → 1,2-Diacyl-sn-glycerol (didodecanoyl, n-C12:0) [c 2]

2. phosphate-transporting ATPase
   ATP [c 2] + H2O [c 2] + Phosphate [extracellular space] → H+ [c 2] + ADP [c 2] + 2 Phosphate [c 2]
   Genes: PP4_33310 or PP4_43860 or PP4_46670

3. thiosulfate transport via ABC system
   ATP [c 2] + H2O [c 2] + Thiosulfate [extracellular space] → H+ [c 2] + Thiosulfate [c 2] + ADP [c 2] + Phosphate [c 2]
   Genes: PP4_07630

4. ferrichrome transport via ABC system
   ATP [c 2] + H2O [c 2] + Ferrichrome-e0 [extracellular space] → H+ [c 2] + ADP [c 2] + Ferrichrome-c0 [c 2] + Phosphate [c 2]
   Genes: PP4_19050

5. TRANS-RXN-173.ce
   Ammonium [extracellular space] → Ammonium [c 2]
   Genes: PP4_07160 or PP4_25970 or PP4_32940

6. Na(+)-transporting ATPase
   Sodium [c 2] + ATP [c 2] + H2O [c 2] → H+ [c 2] + ADP [c 2] + Phosphate [c 2] + Sodium [extracellular space]
   Genes: PP4_37570

7. xenobiotic-transporting ATPase
   ATP [c 2] + Puromycin-c0 [c 2] + H2O [c 2] → H+ [c 2] + ADP [c 2] + Phosphate [c 2] + Puromycin-e0 [extracellular space]
   Genes: PP4_35790

8. Ferrocytochrome c2:oxygen oxidoreductase
   8 H+ [c 2] + O2 [c 2] + 4 Ferrocytochrome c2-c0 [c 2] → 2 H2O [c 2] + 4 H+ [extracellular space] + 4 Ferricytochrome c2-c0 [c 2]
   Genes: PP4_47440 or PP4_54180

9. RXN0-3.cp
   ATP [c 2] + L-Cysteine [c 2] + H2O [c 2] → H+ [c 2] + ADP [c 2] + Phosphate [c 2] + L-Cysteine [extracellular space]
   Genes: PP4_07060 and PP4_07070

10. MNXR151386_c1
   L-Cysteine [extracellular space] + H2O [cytosol_1] + MNXM3 [cytosol_1] → MNXM1 [cytosol_1] + MNXM9 [cytosol_1] + MNXM40333 [cytosol_1] + MNXM738068 [cytosol_1]
   Genes: b0496 or b0886 or b1917

11. MNXR141845_c1
   Nitrite [extracellular space] + 2 MNXM1 [cytosol_1] + MNXM731962 [cytosol_1] → NO-e0 [extracellular space] + H2O [extracellular space] + MNXM731953 [cytosol_1]
   Genes: b0734 or b0979

12. nitric oxide transport via diffusion (extracellular to periplasm)
   NO-e0 [extracellular space] → NO-c0 [c 2]

13. nitric oxide transport via diffusion (extracellular to periplasm)
   NO-c0 [c 2] → NO-e0 [extracellular space]

14. MNXR191150_c1_r
   NO-e0 [extracellular space] → MNXM1107903 [cytosol_1]

15. MNXR191150_c1
   MNXM1107903 [cytosol_1] → NO-e0 [extracellular space]

16. MNXR101681_c1
   Manganese [extracellular space] + 2 MNXM1 [cytosol_1] → 2 H+ [extracellular space] + MNXM2255 [cytosol_1]
   Genes: b1821 or b2156 or b3040

17. MNXR101681_c1_r
   2 H+ [extracellular space] + MNXM2255 [cytosol_1] → Manganese [extracellular space] + 2 MNXM1 [cytosol_1]
   Genes: b1821 or b2156 or b3040

18. MNXR106381_c1
   8 MNXM1 [cytosol_1] + MNXM735438 [cytosol_1] + 4 MNXM5156 [cytosol_1] → 4 H+ [extracellular space] + 2 H2O [cytosol_1] + 4 MNXM5155 [cytosol_1]
   Genes: b0430 and b0431

19. MNXR97031_c1
   2 MNXM1 [cytosol_1] + 0.5 MNXM735438 [cytosol_1] + MNXM191 [cytosol_1] → 2 H+ [extracellular space] + H2O [cytosol_1] + MNXM232 [cytosol_1]
   Genes: b0733 or b0978 and b0734 or b0979

20. MNXR100753_c1
   2 MNXM1 [cytosol_1] + MNXM232 [cytosol_1] + MNXM1108018 [cytosol_1] → 2 H+ [extracellular space] + MNXM191 [cytosol_1]
   Genes: b2282 and b2482 or b2723 and b2483 or b2722 and b2487 or b2721 and b2489 or b2719 and b2720 and b2724

21. MNXR145788_c1
   2 MNXM1 [cytosol_1] + MNXM191 [cytosol_1] + MNXM732398 [cytosol_1] → 2 H+ [extracellular space] + H2O [cytosol_1] + MNXM232 [cytosol_1] + MNXM107 [cytosol_1]
   Genes: b2203 and b2205 and b2204 and b2202 or b1467 and b1224 and b1227 and b1226 and b1225 and b1465 and b1468 and b1466

22. MNXR101985_c1
   H+ [extracellular space] + MNXM107 [cytosol_1] → Nitrite [extracellular space] + MNXM1 [cytosol_1]
   Genes: b1223 or b1469

23. nitrite transport in via proton symport, reversible
   H+ [extracellular space] + Nitrite [extracellular space] → H+ [c 2] + Nitrite [c 2]
   Genes: PP4_37570

24. nitrite transport out via proton antiport
   Nitrite [c 2] + H+ [extracellular space] → H+ [c 2] + Nitrite [extracellular space]
   Genes: PP4_16420 or PP4_43140

25. MNXR101984_c1
   H+ [extracellular space] + Nitrite [extracellular space] → MNXM1 [cytosol_1] + MNXM107 [cytosol_1]
   Genes: b1223 or b1469

26. MNXR137682_c1
   3 methymenaquinol 7-e0 [extracellular space] + 2 MNXM1 [cytosol_1] + MNXM107 [cytosol_1] → 3 methylmenaquinone 7-e0 [extracellular space] + 2 H2O [cytosol_1] + MNXM729302 [cytosol_1]
   Genes: b4070

27. MNXR101950_c1_r
   MNXM729302 [cytosol_1] → Ammonium [extracellular space]
   Genes: b0451

28. MNXR137683_c1
   3 mql7-e0 [extracellular space] + 2 MNXM1 [cytosol_1] + MNXM107 [cytosol_1] → 3 Menaquinone 7-e0 [extracellular space] + 2 H2O [cytosol_1] + MNXM729302 [cytosol_1]
   Genes: b4070

29. succinate dehydrogenase (menaquinol 7:0 proton)
   Succinate [c 2] + Menaquinone 7-e0 [extracellular space] → Fumarate [c 2] + mql7-e0 [extracellular space]
   Genes: PP4_16250 and PP4_16260 or PP4_16270 or PP4_36320 and PP4_16310 and PP4_16320 and PP4_16330 and PP4_16340 and PP4_16350 and PP4_16360 or PP4_35900 and PP4_46310

30. FUMt3
   Fumarate [c 2] + H+ [extracellular space] → H+ [c 2] + Fumarate [extracellular space]

31. Transport of dicarboxylates, extracellular
   2 H+ [extracellular space] + Fumarate [extracellular space] → 2 H+ [c 2] + Fumarate [c 2]
   Genes: PP4_20520 or PP4_21410

32. succinate dehydrogenase (menaquinol 7:0 proton)
   Fumarate [c 2] + mql7-e0 [extracellular space] → Succinate [c 2] + Menaquinone 7-e0 [extracellular space]
   Genes: PP4_09760 and PP4_15650 or PP4_15670 or PP4_15680

33. MNXR137659_c1_r
   Menaquinone 7-e0 [extracellular space] + MNXM25 [cytosol_1] → mql7-e0 [extracellular space] + MNXM737340 [cytosol_1]
   Genes: b0723 or b0724 or b4154 and b2574 and b4152

34. MNXR99714_c1
   H+ [extracellular space] + MNXM737340 [cytosol_1] → Fumarate [extracellular space] + MNXM1 [cytosol_1]
   Genes: b1206 or b1596 or b3528 or b4123 or b4138 or b4364 or b4077 or b3578

35. MNXR100755_c1
   2 MNXM1 [cytosol_1] + MNXM2178 [cytosol_1] + MNXM1108018 [cytosol_1] → 2 H+ [extracellular space] + MNXM558 [cytosol_1]
   Genes: b2282 and b2482 or b2723 and b2483 or b2722 and b2487 or b2721 and b2489 or b2719 and b2720 and b2724

36. MNXR101866_c1
   3 H+ [extracellular space] + MNXM8 [cytosol_1] + MNXM558 [cytosol_1] → 4 MNXM1 [cytosol_1] + MNXM10 [cytosol_1] + MNXM2178 [cytosol_1]
   Genes: b0894 or b1109 or b1587 or b1588 and b2276 and b2277 or b2278 and b2282 and b2283 and b2284 and b2285 and b2286 and b2287 or b2482 or b2723 and b2487 or b2721

37. MNXR104805_c1
   2 H+ [extracellular space] + MNXM5 [cytosol_1] + MNXM10 [cytosol_1] → 2 MNXM1 [cytosol_1] + MNXM738702 [cytosol_1] + MNXM8 [cytosol_1]
   Genes: b1602 and b1603

38. MNXR151674_c1
   6 MNXM1 [cytosol_1] + 0.5 MNXM735438 [cytosol_1] + 2 MNXM731962 [cytosol_1] → 4 H+ [extracellular space] + H2O [cytosol_1] + 2 MNXM731953 [cytosol_1]
   Genes: b0430 and b0431

39. MNXR137676_c1
   5 MNXM1 [cytosol_1] + MNXM10 [cytosol_1] + MNXM12236 [cytosol_1] → 4 H+ [extracellular space] + MNXM8 [cytosol_1] + MNXM89812 [cytosol_1]
   Genes: b0894 or b1109 or b1587 or b1588 and b2276 and b2277 or b2278 and b2282 and b2283 and b2284 and b2285 and b2286 and b2287 or b2482 or b2723 and b2487 or b2721

40. MNXR101865_c1
   3 H+ [extracellular space] + MNXM8 [cytosol_1] + MNXM223 [cytosol_1] → 4 MNXM1 [cytosol_1] + MNXM10 [cytosol_1] + MNXM509 [cytosol_1]
   Genes: b0894 or b1109 or b1587 or b1588 and b2276 and b2277 or b2278 and b2282 and b2283 and b2284 and b2285 and b2286 and b2287 or b2482 or b2723 and b2487 or b2721

41. MNXR137678_c1
   5 MNXM1 [cytosol_1] + MNXM10 [cytosol_1] + MNXM1755 [cytosol_1] → 4 H+ [extracellular space] + MNXM8 [cytosol_1] + MNXM1843 [cytosol_1]
   Genes: b0894 or b1109 or b1587 or b1588 and b2276 and b2277 or b2278 and b2282 and b2283 and b2284 and b2285 and b2286 and b2287 or b2482 or b2723 and b2487 or b2721

42. MNXR137678_c1_r
   4 H+ [extracellular space] + MNXM8 [cytosol_1] + MNXM1843 [cytosol_1] → 5 MNXM1 [cytosol_1] + MNXM10 [cytosol_1] + MNXM1755 [cytosol_1]
   Genes: b0894 or b1109 or b1587 or b1588 and b2276 and b2277 or b2278 and b2282 and b2283 and b2284 and b2285 and b2286 and b2287 or b2482 or b2723 and b2487 or b2721

43. MNXR137699_c1
   MNXM1 [cytosol_1] + MNXM10 [cytosol_1] + MNXM232 [cytosol_1] + 2 MNXM27 [cytosol_1] → 2 Sodium [extracellular space] + MNXM8 [cytosol_1] + MNXM191 [cytosol_1]
   Genes: b0019 or b0314 or b0401 or b1015 or b1186 or b1191 or b1216 or b1600 or b1985 or b2075 or b2076 or b2367 or b2470 or b2801 or b3093 or b3266 or b3514 or b3653 or b3673 or b4065 or b4111 or b4120 or b1469 or b4077 or b1663 or b3578 or b3849

44. rxn90068_c1
   Cholate-e0 [extracellular space] + MNXM8 [cytosol_1] → MNXM1 [cytosol_1] + MNXM10 [cytosol_1] + MNXM1092863 [extracellular space]
   Genes: b1619

45. MNXR101873_c1
   4.5 MNXM1 [cytosol_1] + MNXM10 [cytosol_1] + MNXM232 [cytosol_1] → 3.5 H+ [extracellular space] + MNXM8 [cytosol_1] + MNXM191 [cytosol_1]
   Genes: b2288 and b2287 and b2286 and b2281 and b2284 and b2279 and b2280 and b2277 and b2283 and b2282 and b2278 and b2276 and b2285

46. rxn90077_c1
   MNXM8 [cytosol_1] + MNXM727182 [extracellular space] → MNXM1 [cytosol_1] + MNXM10 [cytosol_1] + MNXM65054 [extracellular space]
   Genes: b1619

47. MNXR142948_c1
   MNXM1 [cytosol_1] + MNXM738432 [cytosol_1] → H+ [extracellular space] + Deoxycholate-e0 [extracellular space]
   Genes: b1600 or b2075 or b2076 or b2077 or b2470 or b3266 or b3514 or b1663

48. Deoxycholate transporter
   H+ [extracellular space] + Deoxycholate-e0 [extracellular space] → H+ [c 2] + Deoxycholate-c0 [c 2]

49. Deoxycholate transporter
   H+ [c 2] + Deoxycholate-c0 [c 2] → H+ [extracellular space] + Deoxycholate-e0 [extracellular space]

50. MNXR142948_c1_r
   H+ [extracellular space] + Deoxycholate-e0 [extracellular space] → MNXM1 [cytosol_1] + MNXM738432 [cytosol_1]
   Genes: b1600 or b2075 or b2076 or b2077 or b2470 or b3266 or b3514 or b1663

51. rxn90046_c1
   MNXM1 [cytosol_1] + MNXM73 [cytosol_1] + MNXM1105934 [extracellular space] → MNXM23 [cytosol_1] + MNXM1107574 [cytosol_1]
   Genes: b1817 or b3133 or b3140

52. MNXR103385_c1_r
   MNXM1 [cytosol_1] + MNXM23 [cytosol_1] → H+ [extracellular space] + Pyruvate-e0 [extracellular space]
   Genes: b0598 or b3523 or b3547 or b4067

53. pyruvate reversible transport via proton symport
   H+ [extracellular space] + Pyruvate-e0 [extracellular space] → H+ [c 2] + Pyruvate [c 2]
   Genes: PP4_32940 or PP4_47160

54. pyruvate reversible transport via proton symport
   H+ [c 2] + Pyruvate [c 2] → H+ [extracellular space] + Pyruvate-e0 [extracellular space]
   Genes: PP4_32940 or PP4_47160

55. MNXR103385_c1
   H+ [extracellular space] + Pyruvate-e0 [extracellular space] → MNXM1 [cytosol_1] + MNXM23 [cytosol_1]
   Genes: b0598 or b3523 or b3547 or b4067

56. rxn90057_c1
   4 MNXM1 [cytosol_1] + 2 MNXM169 [cytosol_1] → 2 H+ [extracellular space] + MNXM1108018 [cytosol_1] + 2 MNXM178 [cytosol_1]
   Genes: b2282 and b2482 or b2723 and b2483 or b2722 and b2487 or b2721 and b2489 or b2719 and b2720 and b2724

57. MNXR100495_c1
   MNXM1108018 [cytosol_1] → H2-e0 [extracellular space]
   Genes: b0598

58. hydrogen transport via diffusion (extracellular to periplasm)
   H2-e0 [extracellular space] → Hydrogen [c 2]
   Genes: PP4_20810

59. hydrogen transport via diffusion (extracellular to periplasm)
   Hydrogen [c 2] → H2-e0 [extracellular space]
   Genes: PP4_35730 or PP4_37140

60. MNXR100495_c1_r
   H2-e0 [extracellular space] → MNXM1108018 [cytosol_1]
   Genes: b0598

61. rxn90057_c1_r
   2 H+ [extracellular space] + MNXM1108018 [cytosol_1] + 2 MNXM178 [cytosol_1] → 4 MNXM1 [cytosol_1] + 2 MNXM169 [cytosol_1]
   Genes: b2282 and b2482 or b2723 and b2483 or b2722 and b2487 or b2721 and b2489 or b2719 and b2720 and b2724

62. rxn90058_c1
   3 MNXM1 [cytosol_1] + MNXM1145 [cytosol_1] + MNXM2014 [cytosol_1] → 2 H+ [extracellular space] + MNXM1933 [cytosol_1] + MNXM399 [cytosol_1] + MNXM921 [cytosol_1]
   Genes: b0307 and b2243

63. rxn90058_c1_r
   2 H+ [extracellular space] + MNXM1933 [cytosol_1] + MNXM399 [cytosol_1] + MNXM921 [cytosol_1] → 3 MNXM1 [cytosol_1] + MNXM1145 [cytosol_1] + MNXM2014 [cytosol_1]
   Genes: b0307 and b2243

64. MNXR100494_c1
   MNXM1 [cytosol_1] + MNXM124865 [cytosol_1] → H+ [extracellular space] + H2S-e0 [extracellular space]

65. h2s transport (periplasm)
   H+ [extracellular space] + H2S-e0 [extracellular space] → H+ [c 2] + Hydrogen sulfide [c 2]

66. h2s transport (periplasm)
   H+ [c 2] + Hydrogen sulfide [c 2] → H+ [extracellular space] + H2S-e0 [extracellular space]

67. MNXR100494_c1_r
   H+ [extracellular space] + H2S-e0 [extracellular space] → MNXM1 [cytosol_1] + MNXM124865 [cytosol_1]

68. MNXR99476_c1
   3 MNXM1 [cytosol_1] + MNXM39 [cytosol_1] + MNXM232 [cytosol_1] → 2 H+ [extracellular space] + MNXM13 [cytosol_1] + MNXM191 [cytosol_1]
   Genes: b3893 and b1476 and b1475 and b3892

69. MNXR96810_c1_r
   MNXM13 [cytosol_1] → CO2 [extracellular space]

70. export_MNXM13_1
   MNXM13 [cytosol_1] → CO2 [extracellular space]

71. MNXR102872_c1
   MNXM1 [cytosol_1] + MNXM9 [cytosol_1] → H+ [extracellular space] + Phosphate [extracellular space]
   Genes: b2987 and b3493

72. MNXR145790_c1
   2 MNXM1 [cytosol_1] + MNXM223 [cytosol_1] + MNXM732398 [cytosol_1] → 2 H+ [extracellular space] + H2O [cytosol_1] + MNXM509 [cytosol_1] + MNXM107 [cytosol_1]
   Genes: b1467 and b1224 and b1227 and b1465 and b1225 and b1226 and b1468 and b1466 or b3365

73. MNXR101984_c1_r
   MNXM1 [cytosol_1] + MNXM107 [cytosol_1] → H+ [extracellular space] + Nitrite [extracellular space]
   Genes: b1223 or b1469

74. MNXR101803_c1
   Sodium [extracellular space] + 2 MNXM1 [cytosol_1] → 2 H+ [extracellular space] + MNXM27 [cytosol_1]
   Genes: b3857 or b2480 or b4481 or b3994 or b3729 or b0019 or b2199 or b2201 or b2198 or b2200 or b2843 or b0085

75. MNXR101368_c1_r
   MNXM1107192 [cytosol_1] + 2 MNXM27 [cytosol_1] → L-Malate [extracellular space] + 2 Sodium [extracellular space]
   Genes: b1596 or b3528 or b4123 or b4364 or b4077 or b3578

76. Na+/malate symporter
   L-Malate [extracellular space] + 2 Sodium [extracellular space] → L-Malate [c 2] + 2 Sodium [c 2]
   Genes: PP4_09660 or PP4_24770 or PP4_32940 or PP4_37910

77. Na+/malate symporter
   L-Malate [c 2] + 2 Sodium [c 2] → L-Malate [extracellular space] + 2 Sodium [extracellular space]
   Genes: PP4_09660 or PP4_24770 or PP4_32940 or PP4_37910

78. Maltose permease MAL31
   2 H+ [extracellular space] + L-Malate [extracellular space] → 2 H+ [c 2] + L-Malate [c 2]
   Genes: PP4_20520 or PP4_21410

79. Maltose permease MAL31
   2 H+ [c 2] + L-Malate [c 2] → 2 H+ [extracellular space] + L-Malate [extracellular space]
   Genes: PP4_20520 or PP4_21410

80. MNXR101368_c1
   L-Malate [extracellular space] + 2 Sodium [extracellular space] → MNXM1107192 [cytosol_1] + 2 MNXM27 [cytosol_1]
   Genes: b1596 or b3528 or b4123 or b4364 or b4077 or b3578

81. MNXR101372_c1_r
   2 MNXM1 [cytosol_1] + MNXM1107192 [cytosol_1] → 2 H+ [extracellular space] + L-Malate [extracellular space]
   Genes: b1596 or b3528 or b4123 or b4364 or b4077 or b3578

82. MNXR101372_c1
   2 H+ [extracellular space] + L-Malate [extracellular space] → 2 MNXM1 [cytosol_1] + MNXM1107192 [cytosol_1]
   Genes: b1596 or b3528 or b4123 or b4364 or b4077 or b3578

83. MNXR136581_c1
   MNXM1 [cytosol_1] + MNXM11 [cytosol_1] → H+ [extracellular space] + Diphosphate [extracellular space]
   Genes: b2987 and b3493

84. MNXR100300_c1
   MNXM1 [cytosol_1] + MNXM741173 [cytosol_1] → H+ [extracellular space] + L-Glutamate [extracellular space]
   Genes: b4077 or b4077

85. MNXR100299_c1
   L-Glutamate [extracellular space] + H2O [cytosol_1] + MNXM3 [cytosol_1] → MNXM1 [cytosol_1] + MNXM9 [cytosol_1] + MNXM741173 [cytosol_1] + MNXM40333 [cytosol_1]
   Genes: b0652 or b0655 or b0809 or b2310 or b3271 or b3269

86. MNXR146138_c1
   MNXM1 [cytosol_1] + MNXM114 [cytosol_1] → H+ [extracellular space] + L-Proline [extracellular space]
   Genes: b4111 or b0402

87. Na+/Proline-L symporter
   L-Proline [extracellular space] + Sodium [extracellular space] → L-Proline [c 2] + Sodium [c 2]
   Genes: PP4_35790

88. L-proline transport via diffusion (extracellular to periplasm)_c
   L-Proline [c 2] → L-Proline [extracellular space]
   Genes: PP4_12690 and PP4_52260

89. MNXR103210_c1
   L-Proline [extracellular space] + H2O [cytosol_1] + MNXM3 [cytosol_1] → MNXM1 [cytosol_1] + MNXM114 [cytosol_1] + MNXM9 [cytosol_1] + MNXM40333 [cytosol_1]
   Genes: b0829 or b2129 or b2306 or b2677 or b3269

90. MNXR146139_c1
   MNXM114 [cytosol_1] → L-Proline [extracellular space]
   Genes: b4111

91. MNXR103197_c1
   L-Proline [extracellular space] + Sodium [extracellular space] → MNXM114 [cytosol_1] + MNXM27 [cytosol_1]
   Genes: b0314 or b0402 or b1015 or b1453 or b2156 or b2663 or b4111

92. MNXR103197_c1_r
   MNXM114 [cytosol_1] + MNXM27 [cytosol_1] → L-Proline [extracellular space] + Sodium [extracellular space]
   Genes: b0314 or b0402 or b1015 or b1453 or b2156 or b2663 or b4111

93. MNXR95692_c1_r
   MNXM1105732 [cytosol_1] + MNXM27 [cytosol_1] → L-Alanine [extracellular space] + Sodium [extracellular space]
   Genes: b0007 or b1296 or b1453 or b2156 or b2663 or b2670 or b4208 or b4210

94. TRANS-RXNBWI-115637.ce.maizeexp.L-ALPHA-ALANINE_L-ALPHA-ALANINE
   H+ [extracellular space] + L-Alanine [extracellular space] → H+ [c 2] + L-Alanine [c 2]
   Genes: PP4_09260 or PP4_13280 or PP4_20520 or PP4_21410 or PP4_22840 or PP4_33740 or PP4_50160 or PP4_51370

95. TRANS-RXNBWI-115637.ce.maizeexp.L-ALPHA-ALANINE_L-ALPHA-ALANINE
   H+ [c 2] + L-Alanine [c 2] → H+ [extracellular space] + L-Alanine [extracellular space]
   Genes: PP4_09260 or PP4_13280 or PP4_20520 or PP4_21410 or PP4_22840 or PP4_33740 or PP4_50160 or PP4_51370

96. Alanine-Sodium symporter_c
   L-Alanine [extracellular space] + Sodium [extracellular space] → L-Alanine [c 2] + Sodium [c 2]
   Genes: PP4_20600

97. MNXR95692_c1
   L-Alanine [extracellular space] + Sodium [extracellular space] → MNXM1105732 [cytosol_1] + MNXM27 [cytosol_1]
   Genes: b0007 or b1296 or b1453 or b2156 or b2663 or b2670 or b4208 or b4210

98. MNXR151244_c1_r
   MNXM1 [cytosol_1] + MNXM1105732 [cytosol_1] → H+ [extracellular space] + L-Alanine [extracellular space]
   Genes: b0007 or b1296 or b1453 or b2156 or b2663 or b2670 or b4208 or b4210

99. MNXR151244_c1
   H+ [extracellular space] + L-Alanine [extracellular space] → MNXM1 [cytosol_1] + MNXM1105732 [cytosol_1]
   Genes: b0007 or b1296 or b1453 or b2156 or b2663 or b2670 or b4208 or b4210

100. MNXR103053_c1
   MNXM1 [cytosol_1] + MNXM734864 [cytosol_1] → H+ [extracellular space] + (R)-Pantothenate [extracellular space]

101. Pantothenate reversible transport via proton symport
   H+ [extracellular space] + (R)-Pantothenate [extracellular space] → H+ [c 2] + (R)-Pantothenate [c 2]
   Genes: PP4_06300 or PP4_16920 and PP4_38380 and PP4_41600

102. Pantothenate reversible transport via proton symport
   H+ [c 2] + (R)-Pantothenate [c 2] → H+ [extracellular space] + (R)-Pantothenate [extracellular space]
   Genes: PP4_01530 or PP4_06740 or PP4_12700 or PP4_12710 or PP4_15280 or PP4_16960 or PP4_22790 or PP4_24000 or PP4_27070 or PP4_27170 or PP4_35540 or PP4_45140 or PP4_15840 or PP4_41650

103. TRANS-RXN-117.cp
   Sodium [extracellular space] + (R)-Pantothenate [extracellular space] → Sodium [c 2] + (R)-Pantothenate [c 2]
   Genes: PP4_30210 or PP4_46580

104. TRANS-RXN-117.cp
   Sodium [c 2] + (R)-Pantothenate [c 2] → Sodium [extracellular space] + (R)-Pantothenate [extracellular space]
   Genes: PP4_22750 or PP4_25970 or PP4_32650

105. MNXR103054_c1
   Sodium [extracellular space] + (R)-Pantothenate [extracellular space] → MNXM27 [cytosol_1] + MNXM734864 [cytosol_1]
   Genes: b2789 or b3258

106. MNXR100261_c1_r
   MNXM37 [cytosol_1] + MNXM27 [cytosol_1] → Sodium [extracellular space] + L-Glutamine [extracellular space]
   Genes: b0007 or b1069 or b1533

107. Na+ Glutamine symporter
   Sodium [extracellular space] + L-Glutamine [extracellular space] → Sodium [c 2] + L-Glutamine [c 2]
   Genes: PP4_01300 or PP4_05970 or PP4_11280 or PP4_11980 or PP4_16420

108. L-glutamine transport in via proton antiport (vacuolar)
   L-Glutamine [c 2] + H+ [extracellular space] → H+ [c 2] + L-Glutamine [extracellular space]
   Genes: PP4_03080 or PP4_11680 or PP4_16420 or PP4_20950 or PP4_22750 or PP4_22840 or PP4_43140 or PP4_50980

109. TRANS-RXNBWI-115637.ce.maizeexp.GLN_GLN
   H+ [extracellular space] + L-Glutamine [extracellular space] → H+ [c 2] + L-Glutamine [c 2]
   Genes: PP4_20520 or PP4_21410 or PP4_46480

110. Na+ Glutamine symporter
   Sodium [c 2] + L-Glutamine [c 2] → Sodium [extracellular space] + L-Glutamine [extracellular space]
   Genes: PP4_01300 or PP4_05970 or PP4_11280 or PP4_11980 or PP4_16420

111. MNXR100258_c1
   L-Glutamine [extracellular space] + H2O [cytosol_1] + MNXM3 [cytosol_1] → MNXM1 [cytosol_1] + MNXM9 [cytosol_1] + MNXM40333 [cytosol_1] + MNXM37 [cytosol_1]
   Genes: b0652 or b0809 or b1917 or b2310 or b3271 or b3269

112. MNXR105148_c1_r
   MNXM1 [cytosol_1] + MNXM158 [cytosol_1] → H+ [extracellular space] + MNXM158 [extracellular space]
   Genes: b2497

113. MNXR105148_c1
   H+ [extracellular space] + MNXM158 [extracellular space] → MNXM1 [cytosol_1] + MNXM158 [cytosol_1]
   Genes: b2497

114. MNXR190866_c1_r
   MNXM1 [cytosol_1] + MNXM1104207 [cytosol_1] → H+ [extracellular space] + Cytidine-e0 [extracellular space]
   Genes: b2406 or b2964

115. Transport of cytidine, extracellular
   H+ [extracellular space] + Cytidine-e0 [extracellular space] → H+ [c 2] + Cytidine [c 2]
   Genes: PP4_22840

116. Transport of cytidine, extracellular
   H+ [c 2] + Cytidine [c 2] → H+ [extracellular space] + Cytidine-e0 [extracellular space]
   Genes: PP4_22840

117. cytidine transport in via sodium symport
   Cytidine-e0 [extracellular space] + Sodium [extracellular space] → Cytidine [c 2] + Sodium [c 2]
   Genes: PP4_22840

118. cytidine transport in via sodium symport
   Cytidine [c 2] + Sodium [c 2] → Cytidine-e0 [extracellular space] + Sodium [extracellular space]
   Genes: PP4_22840

119. MNXR190866_c1
   H+ [extracellular space] + Cytidine-e0 [extracellular space] → MNXM1 [cytosol_1] + MNXM1104207 [cytosol_1]
   Genes: b2406 or b2964

120. MNXR190868_c1_r
   MNXM1104207 [cytosol_1] + MNXM27 [cytosol_1] → Cytidine-e0 [extracellular space] + Sodium [extracellular space]
   Genes: b2406 or b2964

121. MNXR190868_c1
   Cytidine-e0 [extracellular space] + Sodium [extracellular space] → MNXM1104207 [cytosol_1] + MNXM27 [cytosol_1]
   Genes: b2406 or b2964

122. MNXR191138_c1_r
   MNXM27 [cytosol_1] + MNXM1106761 [cytosol_1] → L-Leucine-e0 [extracellular space] + Sodium [extracellular space]
   Genes: b1798 or b2156

123. nonpolar-amino-acid-transporting ATPase
   ATP [c 2] + H2O [c 2] + L-Leucine-e0 [extracellular space] → H+ [c 2] + L-Leucine-c0 [c 2] + ADP [c 2] + Phosphate [c 2]
   Genes: PP4_21530 or PP4_42990

124. L-leucine transport in via proton antiport (vacuolar)
   L-Leucine-c0 [c 2] + H+ [extracellular space] → H+ [c 2] + L-Leucine-e0 [extracellular space]
   Genes: PP4_01480

125. L-leucine transport in via sodium symport
   L-Leucine-e0 [extracellular space] + Sodium [extracellular space] → L-Leucine-c0 [c 2] + Sodium [c 2]
   Genes: PP4_15740 or PP4_20950

126. L-leucine transport in via sodium symport
   L-Leucine-c0 [c 2] + Sodium [c 2] → L-Leucine-e0 [extracellular space] + Sodium [extracellular space]
   Genes: PP4_15740 or PP4_20950

127. TRANS-RXNBWI-115637.ce.maizeexp.LEU_LEU
   H+ [extracellular space] + L-Leucine-e0 [extracellular space] → H+ [c 2] + L-Leucine-c0 [c 2]
   Genes: PP4_15740 or PP4_20950

128. TRANS-RXNBWI-115637.ce.maizeexp.LEU_LEU
   H+ [c 2] + L-Leucine-c0 [c 2] → H+ [extracellular space] + L-Leucine-e0 [extracellular space]
   Genes: PP4_15740 or PP4_20950

129. MNXR191134_c1
   L-Leucine-e0 [extracellular space] + H2O [cytosol_1] + MNXM3 [cytosol_1] → MNXM1 [cytosol_1] + MNXM9 [cytosol_1] + MNXM40333 [cytosol_1] + MNXM1106761 [cytosol_1]
   Genes: b3454 or b3458

130. MNXR191142_c1
   H+ [extracellular space] + MNXM1106761 [cytosol_1] → L-Leucine-e0 [extracellular space] + MNXM1 [cytosol_1]
   Genes: b1798 or b2156

131. MNXR191138_c1
   L-Leucine-e0 [extracellular space] + Sodium [extracellular space] → MNXM27 [cytosol_1] + MNXM1106761 [cytosol_1]
   Genes: b1798 or b2156

132. MNXR100823_c1_r
   MNXM728337 [cytosol_1] + MNXM27 [cytosol_1] → Sodium [extracellular space] + L-Isoleucine [extracellular space]
   Genes: b0401 or b2156

133. L-isoleucine transport in via sodium symport
   Sodium [extracellular space] + L-Isoleucine [extracellular space] → Sodium [c 2] + L-Isoleucine [c 2]
   Genes: PP4_15740 or PP4_20950

134. L-isoleucine transport in via proton antiport (vacuolar)
   L-Isoleucine [c 2] + H+ [extracellular space] → H+ [c 2] + L-Isoleucine [extracellular space]
   Genes: PP4_20950

135. TRANS-RXNBWI-115637.ce.maizeexp.ILE_ILE
   H+ [extracellular space] + L-Isoleucine [extracellular space] → H+ [c 2] + L-Isoleucine [c 2]
   Genes: PP4_12700 or PP4_12710 or PP4_16960 or PP4_24000 or PP4_26980

136. L-isoleucine transport in via sodium symport
   Sodium [c 2] + L-Isoleucine [c 2] → Sodium [extracellular space] + L-Isoleucine [extracellular space]
   Genes: PP4_15740 or PP4_20950

137. MNXR100821_c1
   L-Isoleucine [extracellular space] + H2O [cytosol_1] + MNXM3 [cytosol_1] → MNXM1 [cytosol_1] + MNXM9 [cytosol_1] + MNXM40333 [cytosol_1] + MNXM728337 [cytosol_1]
   Genes: b3454 or b3458

138. MNXR188992_c1_r
   MNXM1 [cytosol_1] + MNXM1103104 [cytosol_1] → H+ [extracellular space] + Uridine [extracellular space]
   Genes: b2367

139. Uridine permease
   H+ [extracellular space] + Uridine [extracellular space] → H+ [c 2] + Uridine [c 2]
   Genes: PP4_07040 or PP4_14770 or PP4_17200 or PP4_17610

140. Uridine permease
   H+ [c 2] + Uridine [c 2] → H+ [extracellular space] + Uridine [extracellular space]
   Genes: PP4_07040 or PP4_14770 or PP4_17200 or PP4_17610

141. uridine transport in via sodium symport
   Uridine [extracellular space] + Sodium [extracellular space] → Uridine [c 2] + Sodium [c 2]
   Genes: PP4_11130 or PP4_11280 or PP4_16420 or PP4_51370

142. uridine transport in via sodium symport
   Uridine [c 2] + Sodium [c 2] → Uridine [extracellular space] + Sodium [extracellular space]
   Genes: PP4_52060

143. MNXR188992_c1
   H+ [extracellular space] + Uridine [extracellular space] → MNXM1 [cytosol_1] + MNXM1103104 [cytosol_1]
   Genes: b2367

144. MNXR188994_c1_r
   MNXM1103104 [cytosol_1] + MNXM27 [cytosol_1] → Uridine [extracellular space] + Sodium [extracellular space]
   Genes: b2367

145. MNXR188994_c1
   Uridine [extracellular space] + Sodium [extracellular space] → MNXM1103104 [cytosol_1] + MNXM27 [cytosol_1]
   Genes: b2367

146. MNXR105189_c1_r
   MNXM27 [cytosol_1] + MNXM199 [cytosol_1] → L-Valine [extracellular space] + Sodium [extracellular space]
   Genes: b0401 or b2156

147. L-valine transport in via sodium symport
   L-Valine [extracellular space] + Sodium [extracellular space] → L-Valine [c 2] + Sodium [c 2]
   Genes: PP4_20950

148. L-valine transport in via sodium symport
   L-Valine [c 2] + Sodium [c 2] → L-Valine [extracellular space] + Sodium [extracellular space]
   Genes: PP4_20950

149. TRANS-RXNBWI-115637.ce.maizeexp.VAL_VAL
   H+ [extracellular space] + L-Valine [extracellular space] → H+ [c 2] + L-Valine [c 2]
   Genes: PP4_20520 or PP4_21410

150. TRANS-RXNBWI-115637.ce.maizeexp.VAL_VAL
   H+ [c 2] + L-Valine [c 2] → H+ [extracellular space] + L-Valine [extracellular space]
   Genes: PP4_20520 or PP4_21410

151. MNXR105187_c1
   L-Valine [extracellular space] + H2O [cytosol_1] + MNXM3 [cytosol_1] → MNXM1 [cytosol_1] + MNXM9 [cytosol_1] + MNXM40333 [cytosol_1] + MNXM199 [cytosol_1]
   Genes: b2306 or b3454 or b3458 or b3269

152. MNXR123969_c1
   H+ [extracellular space] + MNXM199 [cytosol_1] → L-Valine [extracellular space] + MNXM1 [cytosol_1]
   Genes: b4141

153. MNXR105189_c1
   L-Valine [extracellular space] + Sodium [extracellular space] → MNXM27 [cytosol_1] + MNXM199 [cytosol_1]
   Genes: b0401 or b2156

154. MNXR100285_c1_r
   MNXM741173 [cytosol_1] + MNXM27 [cytosol_1] → Sodium [extracellular space] + L-Glutamate [extracellular space]
   Genes: b0899 or b1336 or b1492 or b2156 or b2789 or b3093 or b3653 or b4077

155. MNXR100285_c1
   Sodium [extracellular space] + L-Glutamate [extracellular space] → MNXM741173 [cytosol_1] + MNXM27 [cytosol_1]
   Genes: b0899 or b1336 or b1492 or b2156 or b2789 or b3093 or b3653 or b4077

156. MNXR152868_c1_r
   MNXM26 [cytosol_1] + MNXM27 [cytosol_1] → Acetate [extracellular space] + Sodium [extracellular space]
   Genes: b0010 or b0462 or b1690 or b3523 or b3528 or b4067 or b4210 or b4077

157. acetate reversible transport via proton symport
   H+ [extracellular space] + Acetate [extracellular space] → H+ [c 2] + Acetate [c 2]
   Genes: PP4_09260

158. acetate reversible transport via proton symport
   H+ [c 2] + Acetate [c 2] → H+ [extracellular space] + Acetate [extracellular space]
   Genes: PP4_09260

159. Na+/Acetate symport (periplasm)
   Acetate [extracellular space] + Sodium [extracellular space] → Acetate [c 2] + Sodium [c 2]
   Genes: PP4_00500

160. Na+/Acetate symport (periplasm)
   Acetate [c 2] + Sodium [c 2] → Acetate [extracellular space] + Sodium [extracellular space]
   Genes: PP4_17050 or PP4_17080

161. MNXR95429_c1
   H+ [extracellular space] + Acetate [extracellular space] → MNXM1 [cytosol_1] + MNXM26 [cytosol_1]
   Genes: b0010 or b0462 or b1690 or b3523 or b3528 or b4067 or b4210 or b4077

162. MNXR104818_c1_r
   MNXM1 [cytosol_1] + MNXM420 [cytosol_1] → H+ [extracellular space] + Thymidine [extracellular space]
   Genes: b2406 or b2964

163. Transport of thymidine, extracellular_c
   H+ [extracellular space] + Thymidine [extracellular space] → H+ [c 2] + Thymidine [c 2]
   Genes: PP4_39820

164. Transport of thymidine, extracellular_c
   H+ [c 2] + Thymidine [c 2] → H+ [extracellular space] + Thymidine [extracellular space]
   Genes: PP4_39820

165. MNXR104818_c1
   H+ [extracellular space] + Thymidine [extracellular space] → MNXM1 [cytosol_1] + MNXM420 [cytosol_1]
   Genes: b2406 or b2964

166. MNXR105227_c1_r
   MNXM1 [cytosol_1] + MNXM174 [cytosol_1] → H+ [extracellular space] + Xanthine [extracellular space]
   Genes: b2882 or b2888 or b4064

167. TRANS-RXN-206.ce
   H+ [extracellular space] + Xanthine [extracellular space] → H+ [c 2] + Xanthine [c 2]
   Genes: PP4_11130 or PP4_11280 or PP4_51370

168. TRANS-RXN-206.ce
   H+ [c 2] + Xanthine [c 2] → H+ [extracellular space] + Xanthine [extracellular space]
   Genes: PP4_11130 or PP4_11280 or PP4_51370

169. MNXR105227_c1
   H+ [extracellular space] + Xanthine [extracellular space] → MNXM1 [cytosol_1] + MNXM174 [cytosol_1]
   Genes: b2882 or b2888 or b4064

170. export_MNXM174_1
   MNXM174 [cytosol_1] → Xanthine [extracellular space]

171. MNXR188163_c1_r
   MNXM1 [cytosol_1] + MNXM1103400 [cytosol_1] → H+ [extracellular space] + MNXM1103400 [extracellular space]
   Genes: b2964 or b3664 or b1660

172. MNXR188163_c1
   H+ [extracellular space] + MNXM1103400 [extracellular space] → MNXM1 [cytosol_1] + MNXM1103400 [cytosol_1]
   Genes: b2964 or b3664 or b1660

173. MNXR96746_c1_r
   3 MNXM1 [cytosol_1] + MNXM1107753 [cytosol_1] → 3 H+ [extracellular space] + Citrate [extracellular space]
   Genes: b0612 or b0770 or b1985 or b3523 or b1663

174. Transport of citrate, extracellular; Transport of citrate, extracellular_c
   3 H+ [extracellular space] + Citrate [extracellular space] → 3 H+ [c 2] + Citrate [c 2]
   Genes: PP4_26530 or PP4_29470 or PP4_46480

175. Transport of citrate, extracellular; Transport of citrate, extracellular_c
   3 H+ [c 2] + Citrate [c 2] → 3 H+ [extracellular space] + Citrate [extracellular space]
   Genes: PP4_26530 or PP4_29470 or PP4_46480

176. Transport of citrate, extracellular; Transport of citrate, extracellular_c
   H+ [extracellular space] + Citrate [extracellular space] → H+ [c 2] + Citrate [c 2]
   Genes: PP4_04660

177. Transport of citrate, extracellular; Transport of citrate, extracellular_c
   H+ [c 2] + Citrate [c 2] → H+ [extracellular space] + Citrate [extracellular space]
   Genes: PP4_12690 and PP4_52260

Subsystem: Transport